# Protein export - Prochlorococcus marinus MIT 9211
KEGG pathway pmj03060
Organism: Prochlorococcus marinus MIT 9211 (Prokaryotes > Bacteria > Cyanobacteriota > Prochlorococcus)
The steps and any description are KEGG's general ones. This genome's genes are matched to them by orthology.
Class: Genetic Information Processing > Folding, sorting and degradation

[Genes]
  secY (P9211_16601): preprotein translocase SecY subunit [K03076]
  secE (P9211_02241): putative preprotein translocase, SecE subunit [K03073]
  secG (P9211_15531): Preprotein translocase subunit SecG [K03075]
  secD (P9211_07161): preprotein translocase subunit [K03072]
  secF (P9211_07171): preprotein translocase subunit [K03074]
  yidC (P9211_12731): Putative inner membrane protein [K03217]
  secA (P9211_17671): Preprotein translocase SecA subunit [K03070; EC 7.4.2.8]
  ffh (P9211_13331): signal recognition particle protein (SRP54) [K03106; EC 3.6.5.4]
  ffs (P9211_ffs1309441): ffs 4.5S RNA component of the signal recognition particle (SRP) [K01983]
  ftsY (P9211_00091): signal recognition particle docking protein FtsY [K03110]
  P9211_02761: Sec-independent protein secretion pathway component [K03116]
  tatC (P9211_04641): protein secretion component, Tat family [K03118]
  P9211_05151: Signal peptidase I [K03100; EC 3.4.21.89]
  P9211_10441: leader peptidase I [K03100; EC 3.4.21.89]
  lspA (P9211_10211): putative lipoprotein signal peptidase [K03101; EC 3.4.23.36]
